trehalose biosynthesis II in an organism or community that the file does not name
Subsystem of ecoli_k12 (kshitijtandon/fisabio-gapseq-workshop), a genome-scale metabolic model of an organism or community that the file does not name. It holds 6 reactions and 1 gene.

1. Trehalose-6-phosphate phosphohydrolase (rxn02004_c0), EC 3.1.3.12
   H2O + Trehalose 6-phosphate → Phosphate + TRHL  (cytosol)
   Genes: NP_416411.1

2. 6-O-mycolyl-trehalose-6-phosphatase (rxn26560_c0), EC 3.1.3.12
   H2O + 6-O-mycolyl-trehalose-6-phosphate-c0 → Phosphate + alpha,alpha'-Trehalose 6-mycolate  (cytosol)
   Genes: NP_416411.1

3. 6-O-cis-methoxy-mycolyl-trehalose-6-phosphatase (rxn26561_c0), EC 3.1.3.12
   H2O + 6-O-cis-methoxy-mycolyl-trehalose 6-phosphate → Phosphate + trehalose-cis-methoxy-mono-mycolate  (cytosol)
   Genes: NP_416411.1

4. 6-O-trans-methoxy-mycolyl-trehalose-6-phosphatase (rxn26562_c0), EC 3.1.3.12
   H2O + 6-O-trans-methoxy-mycolyl-trehalose 6-phosphate → Phosphate + trehalose-trans-methoxy-mono-mycolate  (cytosol)
   Genes: NP_416411.1

5. 6-O-cis-keto-mycolyl-trehalose-6-phosphatase (rxn26563_c0), EC 3.1.3.12
   H2O + 6-O-cis-keto-mycolyl-trehalose 6-phosphate → Phosphate + trehalose-cis-keto-mono-mycolate  (cytosol)
   Genes: NP_416411.1

6. 6-O-trans-keto-mycolyl-trehalose-6-phosphatase (rxn26564_c0), EC 3.1.3.12
   H2O + 6-O-trans-keto-mycolyl-trehalose 6-phosphate → Phosphate + trehalose-trans-keto-mono-mycolate  (cytosol)
   Genes: NP_416411.1